Cardiolipin Biosynthesis CL(14:0/18:2(9Z,12Z)/18:2(9Z,12Z)/18:4(6Z,9Z,12Z,15Z)) (SMP0201166, PW202859)

Organism: Homo sapiens
Category: Metabolic

Description:
Cardiolipin (CL) is an important component of the inner mitochondrial membrane where it constitutes about 20% of the total lipid composition. It is essential for the optimal function of numerous enzymes that are involved in mitochondrial energy metabolism (Wikipedia). Cardiolipin biosynthesis occurs mainly in the mitochondria, but there also exists an alternative synthesis route for CDP-diacylglycerol that takes place in the endoplasmic reticulum. This second route may supplement this pathway. All membrane-localized enzymes are coloured dark green in the image. First, dihydroxyacetone phosphate (or glycerone phosphate) from glycolysis is used by the cytosolic enzyme glycerol-3-phosphate dehydrogenase [NAD(+)] to synthesize sn-glycerol 3-phosphate. Second, the mitochondrial outer membrane enzyme glycerol-3-phosphate acyltransferase esterifies an acyl-group to the sn-1 position of sn-glycerol 3-phosphate to form 1-acyl-sn-glycerol 3-phosphate (lysophosphatidic acid or LPA). Third, the enzyme 1-acyl-sn-glycerol-3-phosphate acyltransferase converts LPA into phosphatidic acid (PA or 1,2-diacyl-sn-glycerol 3-phosphate) by esterifying an acyl-group to the sn-2 position of the glycerol backbone. PA is then transferred to the inner mitochondrial membrane to continue cardiolipin synthesis. Fourth, magnesium-dependent phosphatidate cytidylyltransferase catalyzes the conversion of PA into CDP-diacylglycerol. Fifth, CDP-diacylglycerol--glycerol-3-phosphate 3-phosphatidyltransferase synthesizes phosphatidylglycerophosphate (PGP). Sixth, phosphatidylglycerophosphatase and protein-tyrosine phosphatase dephosphorylates PGP to form phosphatidylglycerol (PG). Last, cardiolipin synthase catalyzes the synthesis of cardiolipin by transferring a phosphatidyl group from a second CDP-diacylglycerol to PG. It requires a divalent metal cation cofactor.

Proteins:
Glycerol-3-phosphate dehydrogenase [NAD(+)], cytoplasmic (GPD1, P21695); 1-Acyl-sn-glycerol-3-phosphate acyltransferase epsilon (AGPAT5, Q9NUQ2); Phosphatidate cytidylyltransferase 2 (CDS2, O95674); CDP-diacylglycerol--glycerol-3-phosphate 3-phosphatidyltransferase, mitochondrial (PGS1, Q32NB8); Phosphatidylglycerophosphatase and protein-tyrosine phosphatase 1 (PTPMT1, Q8WUK0); Cardiolipin synthase (CRLS1, Q9UJA2); Glycerol-3-phosphate acyltransferase

Genes in the diagram:
GPAM

Metabolites:
CDP-DG(14:0/18:2(9Z,12Z)); Coenzyme A; Cytidine monophosphate; Cytidine triphosphate; Dihydroxyacetone phosphate; Glycerol 3-phosphate; Hydrogen Ion; Linoleoyl-CoA; LysoPA(14:0/0:0); NAD; NADH; PA(14:0/18:2(9Z,12Z)); PG(16:0/16:0); PGP(14:0/18:2(9Z,12Z)); Phosphate; Pyrophosphate; Tetradecanoyl-CoA ; Water

Reactions among these elements:
1. Dihydroxyacetone phosphate + NADH => Glycerol 3-phosphate + NAD; catalyst: Glycerol-3-phosphate dehydrogenase [NAD(+)], cytoplasmic (GPD1)
2. CDP-DG(14:0/18:2(9Z,12Z)) + Glycerol 3-phosphate => PGP(14:0/18:2(9Z,12Z)) + Cytidine monophosphate; catalyst: CDP-diacylglycerol--glycerol-3-phosphate 3-phosphatidyltransferase, mitochondrial
3. Tetradecanoyl-CoA  + Glycerol 3-phosphate => Coenzyme A + LysoPA(14:0/0:0); catalyst: Glycerol-3-phosphate acyltransferase (GPAM), glycerol-3-phosphate acyltransferase
4. LysoPA(14:0/0:0) + Linoleoyl-CoA => Coenzyme A + PA(14:0/18:2(9Z,12Z)); catalyst: 1-Acyl-sn-glycerol-3-phosphate acyltransferase epsilon

References:
PMID 16678169, PMID 21173190, PMID 22409430, PMID 18238778, PMID 16460752, PMID 24549054, PMID 7772607, PMID 14702039, PMID 17974005